One subsystem of MGYG000308428.gff (ParkinsonLab/ChickenGIT_modeling), a genome-scale metabolic model of an organism or community that the file does not name: 4 reactions and 1 gene.

reaction | equation | compartment | EC | gene rule | PMID
1,2-Ethanediol:NAD+ oxidoreductase | NAD + 1,2-Ethanediol <=> H+ + NADH + Glycolaldehyde | cytosol | 1.1.1.77 | MGYG000308428_51_13287_14435 | -
Propane-1,2-diol:NAD+ oxidoreductase | NAD + 1,2-Propanediol <=> H+ + NADH + L-Lactaldehyde | cytosol | 1.1.1.77 | MGYG000308428_51_13287_14435 | -
(S)-Propane-1,2-diol:NAD+ oxidoreductase | NAD + (2S)-propane-1,2-diol <=> H+ + NADH + L-Lactaldehyde | cytosol | 1.1.1.77 | MGYG000308428_51_13287_14435 | -
(R)-Propane-1,2-diol:NAD+ oxidoreductase | NAD + (R)-1,2-Propanediol <=> H+ + NADH + D-Lactaldehyde | cytosol | 1.1.1.77 | MGYG000308428_51_13287_14435 | -

Subsystem: L-lactaldehyde degradation (anaerobic)